# Fatty acid degradation - Corynebacterium diphtheriae INCA 402
KEGG pathway cdh00071
Organism: Corynebacterium diphtheriae INCA 402 (Prokaryotes > Bacteria > Actinomycetota > Corynebacterium)
Derived from the reference map by orthology, which does not show that the pathway is active here.
Class: Metabolism > Lipid metabolism

## Reactions
  3-Oxohexanoyl-CoA <=> Butanoyl-CoA + Acetyl-CoA. Acetyl-CoA + Butanoyl-CoA <=> CoA + 3-Oxohexanoyl-CoA (R01177, EC 2.3.1.9). Catalysed by acetyl-CoA C-acetyltransferase: fadA (CDB402_1986).
  Acetoacetyl-CoA <=> Acetyl-CoA. 2 Acetyl-CoA <=> CoA + Acetoacetyl-CoA (R00238, EC 2.3.1.9). Catalysed by acetyl-CoA C-acetyltransferase: fadA.
  Hexadecanoic acid <=> Palmitoyl-CoA. ATP + Hexadecanoic acid + CoA <=> AMP + Palmitoyl-CoA + Diphosphate (R01280, EC 6.2.1.3). Catalysed by long-chain-fatty-acid---CoA ligase: fadD6 (CDB402_0300), fadD7 (CDB402_0301), fadD2 (CDB402_1615).
  Primary alcohol <=> Aldehyde. Primary alcohol + NAD+ <=> Aldehyde + NADH + H+ (R00623, EC 1.1.1.1). Catalysed by alcohol dehydrogenase, propanol-preferring: adhA (CDB402_1966).

## Modules complete in this genome
  beta-Oxidation, acyl-CoA synthesis (M00086)
